AGORA2 Acinetobacter baumannii AB4A3, a genome-scale metabolic model of Acinetobacter baumannii AB4A3: subsystems with one or two reactions

Polycyclic aromatic hydrocarbon degradation
- 1-Hydroxy-2-naphthoate + 2 H+ + NADH + O2 -> 1,2-Naphthalenediol + CO2 + H2O + NAD+ in the cytosol. Salicylate hydroxylase (EC 1.14.13.1), encoded by B821_RS0102185.
- H+ + NADH + O2 + Salicylic acid, o-Hydroxybenzoic acid -> Catechol + CO2 + H2O + NAD+ in the cytosol. salicylate,NADH:oxygen oxidoreductase (1-hydroxylating, decarboxylating) (EC 1.14.13.1), encoded by B821_RS0102185.

Carbon fixation pathways in prokaryotes
- 3-hydroxypropanoyl-CoA(4-) <-> H2O + acryloyl-CoA(4-) in the cytosol. 3-Hydroxypropionyl-CoA hydro-lyase, encoded by B821_RS0112915 or B821_RS0106710 or B821_RS0119055 or B821_RS0108585 or B821_RS0105035 or B821_RS0105995.

Aminobenzoate degradation
- 4-nitrophenyl phosphate(2-) + H2O -> H+ + phosphate + 4-Hydroxynitrobenzene, p-Nitrophenol in the cytosol. 4-Nitrophenyl phosphate phosphohydrolase (EC 3.1.3.1, 3.1.3.2, 3.1.3.41), encoded by B821_RS0110955.

Phosphonate and phosphinate metabolism
- (2-Aminoethyl)phosphonate + Pyruvate -> L-alanine + Phosphonoacetaldehyde in the cytosol. 2 aminoethylphosphonate pyruvate transaminase (EC 2.6.1.37), encoded by B821_RS0106680.

Nucleotide sugar metabolism
- dTTP + D-Glucose 1-phosphate + H+ -> dTDP-glucose(2-) + Diphosphate in the cytosol. Glucose-1-Phosphate Thymidylyltransferase (EC 2.7.7.24), no gene assigned.
- dTDP-glucose(2-) -> dTDP-4-dehydro-6-deoxy-alpha-D-glucose(2-) + H2O in the cytosol. DTDPglucose 4, 6-Dehydratase (EC 4.2.1.46), no gene assigned.

Galactose metabolism
- D-Glucose 1-phosphate + H+ + UTP <-> Diphosphate + UDPglucose in the cytosol. UTP-Glucose-1-Phosphate Uridylyltransferase (EC 2.7.7.9), encoded by B821_RS0117660.
- UDPglucose <-> UDP-D-galactose(2-) in the cytosol. UDPglucose 4-Epimerase (EC 5.1.3.2), encoded by B821_RS0117675 or B821_RS0117645 or B821_RS0114820 or B821_RS0114015.

tRNA Charging
- L-Glutamyl-tRNA(Glu) + H+ + NADPH -> L-Glutamate 1-semialdehyde + NADP+ + tRNA (Glu) in the cytosol. glutamyl-tRNA reductase (EC 1.2.1.70), encoded by B821_RS0115090.
- ATP + L-glutamate + tRNA (Glu) -> AMP + L-Glutamyl-tRNA(Glu) + Diphosphate in the cytosol. Glutamyl-tRNA synthetase (EC 6.1.1.17), encoded by B821_RS0107435.

Miscellaneous
- CO2 + H2O <-> H+ + Bicarbonate in the cytosol. Carboxylic Acid Dissociation (EC 4.2.1.1), encoded by B821_RS0104400 or B821_RS0107535.

Biosynthesis of siderophore group nonribosomal peptides
- H2O + Isochorismate -> 2,3-Dihydro-2,3-dihydroxybenzoate + Pyruvate in the cytosol. isochorismatase (EC 3.3.2.1), encoded by B821_RS0101945.

Transport, extracellular
- H+ + Indolepyruvate <-> CO2 + indol-3-ylacetaldehyde in the cytosol. Indole-3-pyruvate decarboxylase (EC 4.1.1.43, 4.1.1.74), encoded by B821_RS0100390.

Aminophosphonate metabolism
- H2O + Phosphonoacetaldehyde -> Acetaldehyde + phosphate in the cytosol. phosphonoacetaldehyde hydrolase (EC 3.11.1.1), encoded by B821_RS0106685.

Oxidative phosphorylation
- H2O + Diphosphate -> H+ + 2 phosphate in the cytosol. Inorganic Diphosphatase (EC 3.6.1.1), encoded by B821_RS0116080.

Starch and sucrose metabolism
- D-Glucose 6-phosphate + UDPglucose -> H+ + alpha,alpha-Trehalose 6-phosphate + UDP in the cytosol. alpha,alpha-trehalose-phosphate synthase (UDP-forming) (EC 2.4.1.15), encoded by B821_RS0115575.
- H2O + alpha,alpha-Trehalose 6-phosphate -> phosphate + Trehalose in the cytosol. trehalose-phosphatase (EC 3.1.3.12), encoded by B821_RS0115570.